Biosynthesis of secondary metabolites - Pseudoalteromonas sp. SD03
KEGG pathway pssd01110
Organism: Pseudoalteromonas sp. SD03 (Prokaryotes > Bacteria > other Gammaproteobacteria > Pseudoalteromonas)
Genes are placed on KEGG's reference pathway by orthology. The organism may not use every step.
Only part of this genome's gene assignments is listed here.
Class: Pathway map

Reactions
- D-erythro-1-(Imidazol-4-yl)glycerol 3-phosphate <=> 3-(Imidazol-4-yl)-2-oxopropyl phosphate. D-erythro-1-(Imidazol-4-yl)glycerol 3-phosphate <=> 3-(Imidazol-4-yl)-2-oxopropyl phosphate + H2O (R03457, EC 4.2.1.19). Catalysed by imidazoleglycerol-phosphate dehydratase / histidinol-phosphatase: hisB (ABZP26_19750).
- 3-(Imidazol-4-yl)-2-oxopropyl phosphate <=> L-Histidinol phosphate. L-Histidinol phosphate + 2-Oxoglutarate <=> 3-(Imidazol-4-yl)-2-oxopropyl phosphate + L-Glutamate (R03243, EC 2.6.1.9). Catalysed by histidinol-phosphate aminotransferase: hisC (ABZP26_19745).
- L-Histidinol phosphate <=> L-Histidinol. L-Histidinol phosphate + H2O <=> L-Histidinol + Orthophosphate (R03013, EC 3.1.3.15). Catalysed by imidazoleglycerol-phosphate dehydratase / histidinol-phosphatase: hisB.
- L-Glutamyl-tRNA(Glu) <=> (S)-4-Amino-5-oxopentanoate. L-Glutamyl-tRNA(Glu) + NADPH + H+ <=> (S)-4-Amino-5-oxopentanoate + tRNA(Glu) + NADP+ (R04109, EC 1.2.1.70). Catalysed by glutamyl-tRNA reductase: hemA (ABZP26_10650).
- Uroporphyrinogen III <=> Coproporphyrinogen III. Uroporphyrinogen III <=> Coproporphyrinogen III + 4 CO2 (R03197, EC 4.1.1.37). Catalysed by uroporphyrinogen decarboxylase: hemE (ABZP26_15720).
- Glycine <=> Ammonia. Glycine + Tetrahydrofolate + NAD+ <=> 5,10-Methylenetetrahydrofolate + Ammonia + CO2 + NADH + H+ (R01221, EC 1.4.1.27). Catalysed by dihydrolipoyl dehydrogenase: lpdA (ABZP26_14170); glycine cleavage system T protein (aminomethyltransferase): gcvT (ABZP26_02930); glycine cleavage system H protein: gcvH (ABZP26_02935).
- GTP <=> 2,5-Diamino-6-(5-phospho-D-ribosylamino)pyrimidin-4(3H)-one. GTP + 4 H2O <=> Formate + 2,5-Diamino-6-(5-phospho-D-ribosylamino)pyrimidin-4(3H)-one + 2 Orthophosphate (R00425, EC 3.5.4.25). Catalysed by 3,4-dihydroxy 2-butanone 4-phosphate synthase / GTP cyclohydrolase II: ribBA (ABZP26_03935).
- D-Ribulose 5-phosphate <=> L-3,4-Dihydroxybutan-2-one 4-phosphate. D-Ribulose 5-phosphate <=> L-3,4-Dihydroxybutan-2-one 4-phosphate + Formate (R07281, EC 4.1.99.12). Catalysed by 3,4-dihydroxy 2-butanone 4-phosphate synthase / GTP cyclohydrolase II: ribBA.
- Anthraniloyl-CoA <=> 2-Methylquinolin-4-ol. Anthraniloyl-CoA + 2 Malonyl-CoA <=> 2-Methylquinolin-4-ol + 3 CO2 + 3 CoA (R12049, EC 2.3.1.-). Catalysed by acyl carrier protein: acpP (ABZP26_06845).
- L-Methionine <=> S-Adenosyl-L-methionine. Orthophosphate + Diphosphate + S-Adenosyl-L-methionine <=> ATP + L-Methionine + H2O (R00177, EC 2.5.1.6). Catalysed by S-adenosylmethionine synthetase: metK (ABZP26_12625).
- L-Aspartate <=> 4-Phospho-L-aspartate. ATP + L-Aspartate <=> ADP + 4-Phospho-L-aspartate (R00480, EC 2.7.2.4). Catalysed by bifunctional aspartokinase / homoserine dehydrogenase 1: thrA (ABZP26_03900).
- (2S,4S)-4-Hydroxy-2,3,4,5-tetrahydrodipicolinate <=> 2,3,4,5-Tetrahydrodipicolinate. 2,3,4,5-Tetrahydrodipicolinate + NAD+ + H2O <=> (2S,4S)-4-Hydroxy-2,3,4,5-tetrahydrodipicolinate + NADH + H+ (R04198, EC 1.17.1.8). Catalysed by 4-hydroxy-tetrahydrodipicolinate reductase: dapB (ABZP26_09685).
- (2S,4S)-4-Hydroxy-2,3,4,5-tetrahydrodipicolinate <=> 2,3,4,5-Tetrahydrodipicolinate. 2,3,4,5-Tetrahydrodipicolinate + NADP+ + H2O <=> (2S,4S)-4-Hydroxy-2,3,4,5-tetrahydrodipicolinate + NADPH + H+ (R04199, EC 1.17.1.8). Catalysed by 4-hydroxy-tetrahydrodipicolinate reductase: dapB.
- 2-Dehydro-3-deoxy-D-arabino-heptonate 7-phosphate <=> 3-Dehydroquinate. 2-Dehydro-3-deoxy-D-arabino-heptonate 7-phosphate <=> 3-Dehydroquinate + Orthophosphate (R03083, EC 4.2.3.4). Catalysed by 3-dehydroquinate synthase: aroB (ABZP26_01520).
- Shikimate <=> Shikimate 3-phosphate. ATP + Shikimate <=> ADP + Shikimate 3-phosphate (R02412, EC 2.7.1.71). Catalysed by shikimate kinase: aroK (ABZP26_01515).
- L-Glutamine <=> Carbamoyl phosphate. 2 ATP + L-Glutamine + HCO3- + H2O <=> 2 ADP + Orthophosphate + L-Glutamate + Carbamoyl phosphate (R00575, EC 6.3.5.5). Catalysed by carbamoyl-phosphate synthase large subunit: carB (ABZP26_09675); carbamoyl-phosphate synthase small subunit: carA (ABZP26_09680).
- L-Aspartate 4-semialdehyde <=> L-Homoserine. L-Homoserine + NAD+ <=> L-Aspartate 4-semialdehyde + NADH + H+ (R01773, EC 1.1.1.3). Catalysed by bifunctional aspartokinase / homoserine dehydrogenase 1: thrA.
- L-Aspartate 4-semialdehyde <=> L-Homoserine. L-Homoserine + NADP+ <=> L-Aspartate 4-semialdehyde + NADPH + H+ (R01775, EC 1.1.1.3). Catalysed by bifunctional aspartokinase / homoserine dehydrogenase 1: thrA.
- Phenylpyruvate <=> L-Phenylalanine. L-Phenylalanine + 2-Oxoglutarate <=> Phenylpyruvate + L-Glutamate (R00694, EC 2.6.1.9). Catalysed by histidinol-phosphate aminotransferase: hisC.
- L-Glutamate + L-Cysteine => gamma-L-Glutamyl-L-cysteine. ATP + L-Glutamate + L-Cysteine <=> ADP + Orthophosphate + gamma-L-Glutamyl-L-cysteine (R00894, EC 6.3.2.2). Catalysed by glutamate---cysteine ligase: gshA (ABZP26_05250).
- Acetyl-CoA <=> Malonyl-CoA. ATP + Acetyl-CoA + HCO3- <=> ADP + Orthophosphate + Malonyl-CoA (R00742, EC 6.4.1.2). Catalysed by acetyl-CoA carboxylase, biotin carboxylase subunit: accC (ABZP26_14765).
- Acetate <=> Acetyl-CoA. ATP + Acetate + CoA <=> AMP + Diphosphate + Acetyl-CoA (R00235, EC 6.2.1.1). Catalysed by acetyl-CoA synthetase: acs (ABZP26_12500).
- Pyruvate <=> Phosphoenolpyruvate. ATP + Pyruvate <=> ADP + Phosphoenolpyruvate (R00200, EC 2.7.1.40). Catalysed by pyruvate kinase: pyk (ABZP26_07805).
- Pyruvate <=> Acetyl-CoA. Pyruvate + CoA + NAD+ <=> Acetyl-CoA + CO2 + NADH + H+ (R00209, EC 1.2.1.104). Catalysed by pyruvate dehydrogenase E1 component: aceE (ABZP26_14180); dihydrolipoyl dehydrogenase: lpdA.
- L-Tyrosine <=> 3-(4-Hydroxyphenyl)pyruvate. L-Tyrosine + 2-Oxoglutarate <=> 3-(4-Hydroxyphenyl)pyruvate + L-Glutamate (R00734, EC 2.6.1.9). Catalysed by histidinol-phosphate aminotransferase: hisC.
- 2-Oxoglutarate <=> Succinyl-CoA. 2-Oxoglutarate + CoA + NAD+ <=> Succinyl-CoA + CO2 + NADH + H+ (R08549, EC 1.2.1.105). Catalysed by dihydrolipoyl dehydrogenase: lpdA.
- Uroporphyrinogen I <=> Coproporphyrinogen I. Uroporphyrinogen I <=> Coproporphyrinogen I + 4 CO2 (R04972, EC 4.1.1.37). Catalysed by uroporphyrinogen decarboxylase: hemE.
- L-Serine <=> Pyruvate. L-Serine <=> Pyruvate + Ammonia (R00220, EC 4.3.1.19). Catalysed by threonine dehydratase: ilvA (ABZP26_01270).
- L-Cystathionine <=> L-Homocysteine. L-Cystathionine + H2O <=> L-Homocysteine + Ammonia + Pyruvate (R01286, EC 4.4.1.13). Catalysed by cysteine-S-conjugate beta-lyase: ABZP26_06100.
- Ammonia <=> L-Glutamine. L-Glutamine + H2O <=> L-Glutamate + Ammonia (R00256, EC 6.3.5.5). Catalysed by carbamoyl-phosphate synthase large subunit: carB; carbamoyl-phosphate synthase small subunit: carA.
- L-Proline <=> (S)-1-Pyrroline-5-carboxylate. L-Proline + Quinone <=> (S)-1-Pyrroline-5-carboxylate + Hydroquinone (R01253, EC 1.5.5.2). Catalysed by RHH-type transcriptional regulator, proline utilization regulon repressor / proline dehydrogenase / delta 1-pyrroline-5-carboxylate dehydrogenase: putA (ABZP26_04375).
- ADP <=> ATP. ATP + NDP <=> ADP + Nucleoside triphosphate (R00331, EC 2.7.4.6). Catalysed by nucleoside-diphosphate kinase: ndk (ABZP26_18540).
- D-Fructose 1,6-bisphosphate <=> Glycerone phosphate + D-Glyceraldehyde 3-phosphate (R01068, EC 4.1.2.13). Catalysed by fructose-bisphosphate aldolase, class II: fba (ABZP26_13000).
- 2-Oxoadipate <=> Glutaryl-CoA. 2-Oxoadipate + CoA + NAD+ <=> Glutaryl-CoA + CO2 + NADH + H+ (R01933, EC 1.2.1.-). Catalysed by dihydrolipoyl dehydrogenase: lpdA.
- (S)-Malate <=> Fumarate. (S)-Malate <=> Fumarate + H2O (R01082, EC 4.2.1.2). Catalysed by fumarate hydratase, class I: ABZP26_10000.
- D-Glucose 1-phosphate <=> alpha-D-Glucose 6-phosphate (R00959, EC 5.4.2.2). Catalysed by phosphoglucomutase: pgm (ABZP26_08805).
- D-Glucose 1-phosphate <=> D-Glucose 6-phosphate (R08639, EC 5.4.2.2). Catalysed by phosphoglucomutase: pgm.
- Starch <=> D-Glucose 1-phosphate. Starch + Orthophosphate <=> Amylose + D-Glucose 1-phosphate (R02111, EC 2.4.1.1). Catalysed by 4-alpha-glucanotransferase: malQ (ABZP26_16720).
- Succinate <=> Succinyl-CoA. ATP + Succinate + CoA <=> ADP + Orthophosphate + Succinyl-CoA (R00405, EC 6.2.1.5). Catalysed by succinyl-CoA synthetase alpha subunit: sucD (ABZP26_08850); succinyl-CoA synthetase beta subunit: sucC (ABZP26_08855).
- Succinate <=> Fumarate. Quinone + Succinate <=> Hydroquinone + Fumarate (R02164, EC 1.3.5.1). Catalysed by succinate dehydrogenase iron-sulfur subunit: ABZP26_08870.
- L-Threonine <=> 2-Oxobutanoate. L-Threonine <=> 2-Oxobutanoate + Ammonia (R00996, EC 4.3.1.19). Catalysed by threonine dehydratase: ilvA.
- Sulfate <=> Adenylyl sulfate. ATP + Sulfate <=> Diphosphate + Adenylyl sulfate (R00529, EC 2.7.7.4). Catalysed by sulfate adenylyltransferase subunit 2: cysD (ABZP26_01120).
- 5'-Phosphoribosyl-N-formylglycinamide <=> 2-(Formamido)-N1-(5'-phosphoribosyl)acetamidine. ATP + 5'-Phosphoribosyl-N-formylglycinamide + L-Glutamine + H2O <=> ADP + Orthophosphate + 2-(Formamido)-N1-(5'-phosphoribosyl)acetamidine + L-Glutamate (R04463, EC 6.3.5.3). Catalysed by phosphoribosylformylglycinamidine synthase: purL (ABZP26_04055).
- 2-(Formamido)-N1-(5'-phosphoribosyl)acetamidine <=> Aminoimidazole ribotide. ATP + 2-(Formamido)-N1-(5'-phosphoribosyl)acetamidine <=> ADP + Orthophosphate + Aminoimidazole ribotide (R04208, EC 6.3.3.1). Catalysed by phosphoribosylformylglycinamidine cyclo-ligase: purM (ABZP26_05995).
- Enzyme N6-(dihydrolipoyl)lysine + NAD+ <=> Enzyme N6-(lipoyl)lysine + NADH + H+ (R07618, EC 1.8.1.4). Catalysed by dihydrolipoyl dehydrogenase: lpdA.
